One subsystem of BiGGr 562_46728, a genome-scale metabolic model of Escherichia coli (genome 562.46728): 49 reactions and 96 genes.
The model file names no subsystems; reactions are grouped by the subsystem or pathway that their identifiers have in BiGG, VMH, KEGG or MetaCyc, so a group may be only a fragment of its pathway.

- sn-glycerol 3-phosphate(2-) + ubiquinone-8 -> glycerone phosphate(2-) + ubiquinol-8 in the cytosol. glycerol-3-phosphate dehydrogenase (ubiquinone-8), encoded by (OHIPCCOO_01587 and OHIPCCOO_01588 and OHIPCCOO_01589) or OHIPCCOO_00412.
- gamma-butyrobetainyl-CoA(3-) + (R)-carnitine <-> (R)-carnitinyl-CoA(3-) + 4-(trimethylammonio)butanoate in the cytosol. gamma-butyrobetainyl-CoA: carnitine CoA transferase (EC 2.8.3.21), encoded by OHIPCCOO_04638.
- (R)-carnitine + (E)-4-(trimethylammonio)but-2-enoyl-CoA(3-) <-> (R)-carnitinyl-CoA(3-) + (E)-4-(trimethylammonio)but-2-enoate in the cytosol. crotonobetainyl-CoA: carnitine CoA transferase (EC 2.8.3.21), encoded by OHIPCCOO_04638.
- (R)-carnitinyl-CoA(3-) <-> (E)-4-(trimethylammonio)but-2-enoyl-CoA(3-) + water in the cytosol. Carnityl-CoA dehydratse (EC 4.2.1.149), encoded by OHIPCCOO_04640.
- (R)-carnitinyl-CoA(3-) <-> (S)-carnitinyl-CoA(3-) in the cytosol. carnitine-CoA racemase (EC 5.1.1), encoded by OHIPCCOO_04640.
- ATP(4-) + coenzyme A(4-) + (E)-4-(trimethylammonio)but-2-enoate -> ADP(3-) + (E)-4-(trimethylammonio)but-2-enoyl-CoA(3-) + hydrogenphosphate in the cytosol. Crotonobetaine-CoA Ligase, encoded by OHIPCCOO_04639.
- ADP(3-) [cytosol] + 4 hydron [periplasm] + hydrogenphosphate [cytosol] <-> ATP(4-) [cytosol] + water [cytosol] + 3 hydron [cytosol]. ATP synthase (four protons for one ATP) (periplasm) (EC 3.6.3.14), encoded by (OHIPCCOO_00003 and OHIPCCOO_00011 and OHIPCCOO_00009 and OHIPCCOO_00007 and OHIPCCOO_00008 and OHIPCCOO_00010 and OHIPCCOO_00004 and OHIPCCOO_00006 and OHIPCCOO_00005) or (OHIPCCOO_00011 and OHIPCCOO_00009 and OHIPCCOO_00007 and OHIPCCOO_00008 and OHIPCCOO_00010 and OHIPCCOO_00004 and OHIPCCOO_00006 and OHIPCCOO_00005).
- ATP(4-) + diphosphate(3-) -> ADP(3-) + triphosphate(4-) in the cytosol. polyphosphate kinase, encoded by OHIPCCOO_01344.
- ATP(4-) + hydrogenphosphate -> ADP(3-) + diphosphate(3-) in the cytosol. polyphosphate kinase, encoded by OHIPCCOO_01344.
- ATP(4-) + coenzyme A(4-) + (S)-carnitine -> ADP(3-) + (S)-carnitinyl-CoA(3-) + hydrogenphosphate in the cytosol. D-Carnitine-CoA Ligase, encoded by OHIPCCOO_04639.
- ATP(4-) + coenzyme A(4-) + (R)-carnitine -> ADP(3-) + (R)-carnitinyl-CoA(3-) + hydrogenphosphate in the cytosol. Carnitine-CoA Ligase, encoded by OHIPCCOO_04637.
- 2-demethylmenaquinone-8 + hydron + NADH(2-) -> 2-demethylmenaquinol-8 + NAD(1-) in the cytosol. NADH dehydrogenase (demethylmenaquinone-8 & 0 protons), encoded by OHIPCCOO_03221 or OHIPCCOO_03433 or OHIPCCOO_04630 or OHIPCCOO_00031.
- 2-demethylmenaquinol-8 + hydron + trimethylamine N-oxide -> 2-demethylmenaquinone-8 + water + trimethylammonium in the cytosol. Trimethylamine N-oxide reductase (demethylmenaquinol 8), encoded by OHIPCCOO_03603 and OHIPCCOO_03602 and OHIPCCOO_03604.
- 2-demethylmenaquinone-8 + sn-glycerol 3-phosphate(2-) -> 2-demethylmenaquinol-8 + glycerone phosphate(2-) in the cytosol. glycerol-3-phosphate dehydrogenase (demethylmenaquinone-8) (EC 1.1.99.5), encoded by OHIPCCOO_01587 and OHIPCCOO_01588 and OHIPCCOO_01589.
- 2-demethylmenaquinol-8 + dimethyl sulfoxide -> 2-demethylmenaquinone-8 + dimethyl sulfide + water in the cytosol. Dimethyl sulfoxide reductase (Demethylmenaquinol 8), encoded by OHIPCCOO_03603 and OHIPCCOO_03602 and OHIPCCOO_03604.
- 2-demethylmenaquinone-8 + hydron + NADPH(4-) -> 2-demethylmenaquinol-8 + NADP(3-) in the cytosol. NADPH Quinone Reductase (2-Demethylmenaquinone-8), encoded by OHIPCCOO_00788.
- 2-demethylmenaquinol-8 [cytosol] + hydron [periplasm] + trimethylamine N-oxide [periplasm] -> 2-demethylmenaquinone-8 [cytosol] + water [periplasm] + trimethylammonium [periplasm]. Trimethylamine N-oxide reductase (demethylmenaquinol 8) (periplasm), encoded by (OHIPCCOO_03441 and OHIPCCOO_03442) or (OHIPCCOO_02205 and OHIPCCOO_02204).
- 2-demethylmenaquinone-8 [cytosol] + dihydrogen [cytosol] + 2 hydron [cytosol] -> 2-demethylmenaquinol-8 [cytosol] + 2 hydron [periplasm]. Hydrogenase (Demethylmenaquinone-8: 2 protons) (periplasm) (EC 1.18.99.1), encoded by (OHIPCCOO_03462 and OHIPCCOO_03461 and OHIPCCOO_03463) or (OHIPCCOO_00816 and OHIPCCOO_00813 and OHIPCCOO_00814 and OHIPCCOO_00815).
- 2-demethylmenaquinol-8 [cytosol] + dimethyl sulfoxide [periplasm] -> 2-demethylmenaquinone-8 [cytosol] + dimethyl sulfide [periplasm] + water [periplasm]. Dimethyl sulfoxide reductase (Demethylmenaquinol 8) (periplasm), encoded by OHIPCCOO_02205 and OHIPCCOO_02204.
- 2-demethylmenaquinone-8 [cytosol] + 4 hydron [cytosol] + NADH(2-) [cytosol] -> 2-demethylmenaquinol-8 [cytosol] + 3 hydron [periplasm] + NAD(1-) [cytosol]. NADH dehydrogenase (demethylmenaquinone-8 & 3 protons) (periplasm) (EC 1.6.5.3), encoded by OHIPCCOO_01555 and OHIPCCOO_01557 and OHIPCCOO_01550 and OHIPCCOO_01552 and OHIPCCOO_01556 and OHIPCCOO_01546 and OHIPCCOO_01558 and OHIPCCOO_01547 and OHIPCCOO_01551 and OHIPCCOO_01553 and OHIPCCOO_01548 and OHIPCCOO_01554 and OHIPCCOO_01549.
- 2 hydron [periplasm] + NADH(2-) [cytosol] + NADP(3-) [cytosol] -> 2 hydron [cytosol] + NAD(1-) [cytosol] + NADPH(4-) [cytosol]. NAD(P) transhydrogenase (periplasm) (EC 1.6.1.1), encoded by OHIPCCOO_02487 and OHIPCCOO_02486.
- hydron + menaquinone-8 + NADH(2-) -> menaquinol-8 + NAD(1-) in the cytosol. NADH dehydrogenase (menaquinone-8 & 0 protons), encoded by OHIPCCOO_03221 or OHIPCCOO_00031 or OHIPCCOO_04630 or OHIPCCOO_03433.
- dimethyl sulfoxide + menaquinol-8 -> dimethyl sulfide + water + menaquinone-8 in the cytosol. Dimethyl sulfoxide reductase (Menaquinol 8), encoded by (OHIPCCOO_02500 and OHIPCCOO_02499 and OHIPCCOO_02501 and OHIPCCOO_02502) or (OHIPCCOO_03603 and OHIPCCOO_03602 and OHIPCCOO_03604 and OHIPCCOO_01323 and OHIPCCOO_01322) or (OHIPCCOO_01323 and OHIPCCOO_01322).
- sn-glycerol 3-phosphate(2-) + menaquinone-8 -> glycerone phosphate(2-) + menaquinol-8 in the cytosol. glycerol-3-phosphate dehydrogenase (menaquinone-8), encoded by OHIPCCOO_01587 and OHIPCCOO_01588 and OHIPCCOO_01589.
- hydron + menaquinol-8 + trimethylamine N-oxide -> water + menaquinone-8 + trimethylammonium in the cytosol. Trimethylamine N-oxide reductase (menaquinol 8), encoded by (OHIPCCOO_03603 and OHIPCCOO_03602 and OHIPCCOO_03604) or (OHIPCCOO_02500 and OHIPCCOO_02499 and OHIPCCOO_02501 and OHIPCCOO_02502).
- dihydrogen [cytosol] + 2 hydron [cytosol] + menaquinone-8 [cytosol] -> 2 hydron [periplasm] + menaquinol-8 [cytosol]. Hydrogenase (menaquinone8: 2 protons) (periplasm), encoded by (OHIPCCOO_03462 and OHIPCCOO_03461 and OHIPCCOO_03463) or (OHIPCCOO_00816 and OHIPCCOO_00813 and OHIPCCOO_00814 and OHIPCCOO_00815).
- hydron [periplasm] + menaquinol-8 [cytosol] + trimethylamine N-oxide [periplasm] -> water [periplasm] + menaquinone-8 [cytosol] + trimethylammonium [periplasm]. Trimethylamine N-oxide reductase (menaquinol 8) (periplasm), encoded by (OHIPCCOO_03441 and OHIPCCOO_03442) or (OHIPCCOO_02205 and OHIPCCOO_02204).
- (S)-lactate + menaquinone-8 -> menaquinol-8 + pyruvate in the cytosol. L-Lactate dehydrogenase (menaquinone) (EC 1.1.2.3), encoded by (OHIPCCOO_04249 and OHIPCCOO_04247 and OHIPCCOO_04248) or OHIPCCOO_00191.
- dimethyl sulfoxide [periplasm] + menaquinol-8 [cytosol] -> dimethyl sulfide [periplasm] + water [periplasm] + menaquinone-8 [cytosol]. Dimethyl sulfoxide reductase (Menaquinol 8) (periplasm), encoded by OHIPCCOO_02205 and OHIPCCOO_02204.
- hydron + menaquinone-8 + NADPH(4-) -> menaquinol-8 + NADP(3-) in the cytosol. NADPH Quinone Reductase (Menaquinone-8), encoded by OHIPCCOO_00788.
- 2 hydron [cytosol] + menaquinol-8 [cytosol] + 0.5 dioxygen [cytosol] -> water [cytosol] + 2 hydron [periplasm] + menaquinone-8 [cytosol]. cytochrome oxidase bd (menaquinol-8: 2 protons) (periplasm), encoded by OHIPCCOO_03457 and OHIPCCOO_03456.
- 4 hydron [cytosol] + menaquinone-8 [cytosol] + NADH(2-) [cytosol] -> 3 hydron [periplasm] + menaquinol-8 [cytosol] + NAD(1-) [cytosol]. NADH dehydrogenase (menaquinone-8 & 3 protons) (periplasm) (EC 1.6.5.3), encoded by OHIPCCOO_01555 and OHIPCCOO_01557 and OHIPCCOO_01550 and OHIPCCOO_01552 and OHIPCCOO_01556 and OHIPCCOO_01546 and OHIPCCOO_01558 and OHIPCCOO_01547 and OHIPCCOO_01551 and OHIPCCOO_01553 and OHIPCCOO_01548 and OHIPCCOO_01554 and OHIPCCOO_01549.
- menaquinol-8 + 2 dioxygen -> 2 hydron + menaquinone-8 + 2 superoxide in the cytosol. quinol monooxygenase (menaquinol 8), encoded by OHIPCCOO_00787.
- 5 hydron + 3 NADH(2-) + nitrite -> 2 water + 3 NAD(1-) + ammonium in the cytosol. nitrite Reductase (NADH) (EC 1.7.1.15, 1.7.1.4), encoded by OHIPCCOO_00465 and OHIPCCOO_00466.
- NAD(1-) + NADPH(4-) -> NADH(2-) + NADP(3-) in the cytosol. NAD transhydrogenase (EC 1.6.1.1, 1.6.1.2, 1.6.1.3), encoded by OHIPCCOO_05133.
- hydron + NADH(2-) + ubiquinone-8 -> NAD(1-) + ubiquinol-8 in the cytosol. NADH dehydrogenase (ubiquinone-8 ), encoded by OHIPCCOO_03221 or OHIPCCOO_04630 or OHIPCCOO_00031 or OHIPCCOO_03433.
- 4 hydron [cytosol] + NADH(2-) [cytosol] + ubiquinone-8 [cytosol] -> 3 hydron [periplasm] + NAD(1-) [cytosol] + ubiquinol-8 [cytosol]. NADH dehydrogenase (ubiquinone-8 & 3 protons) (periplasm) (EC 1.6.5.3), encoded by OHIPCCOO_00935.
- 2 hydron [cytosol] + 0.5 dioxygen [cytosol] + ubiquinol-8 [cytosol] -> water [cytosol] + 2 hydron [periplasm] + ubiquinone-8 [cytosol]. cytochrome oxidase bd (ubiquinol-8: 2 protons) (periplasm), encoded by (OHIPCCOO_03457 and OHIPCCOO_03456) or (OHIPCCOO_03819 and OHIPCCOO_03820 and OHIPCCOO_03818).
- hydron + NADPH(4-) + ubiquinone-8 -> NADP(3-) + ubiquinol-8 in the cytosol. NADPH Quinone Reductase (Ubiquinone-8), encoded by OHIPCCOO_00788.
- dihydrogen [cytosol] + 2 hydron [cytosol] + ubiquinone-8 [cytosol] -> 2 hydron [periplasm] + ubiquinol-8 [cytosol]. hydrogenase (ubiquinone-8: 2 protons) (periplasm), encoded by (OHIPCCOO_03462 and OHIPCCOO_03461 and OHIPCCOO_03463) or (OHIPCCOO_00816 and OHIPCCOO_00813 and OHIPCCOO_00814 and OHIPCCOO_00815) or (OHIPCCOO_01116 and OHIPCCOO_01115 and OHIPCCOO_01114 and OHIPCCOO_01118 and OHIPCCOO_01117 and OHIPCCOO_01119).
- 4 hydron [cytosol] + 0.5 dioxygen [cytosol] + ubiquinol-8 [cytosol] -> water [cytosol] + 4 hydron [periplasm] + ubiquinone-8 [cytosol]. cytochrome oxidase bo3 (ubiquinol-8: 4 protons) (periplasm), encoded by OHIPCCOO_04109 and OHIPCCOO_04110 and OHIPCCOO_04112 and OHIPCCOO_04111.
- formate [periplasm] + 2 hydron [cytosol] + ubiquinone-8 [cytosol] -> carbon dioxide [periplasm] + hydron [periplasm] + ubiquinol-8 [cytosol]. formate dehydrogenase (quinone-8) (periplasm), encoded by (OHIPCCOO_05209 and OHIPCCOO_05207 and OHIPCCOO_05210) or (OHIPCCOO_02722 and OHIPCCOO_02719 and OHIPCCOO_02720).
- formate [periplasm] + 2 hydron [cytosol] + menaquinone-8 [cytosol] -> carbon dioxide [periplasm] + hydron [periplasm] + menaquinol-8 [cytosol]. Formate Dehydrogenase (menaquinone-8) (periplasm), encoded by (OHIPCCOO_02722 and OHIPCCOO_02719 and OHIPCCOO_02720) or (OHIPCCOO_05209 and OHIPCCOO_05207 and OHIPCCOO_05210).
- water + pyruvate + ubiquinone-8 -> acetate + carbon dioxide + ubiquinol-8 in the cytosol. pyruvate oxidase, encoded by OHIPCCOO_03627.
- D-glucopyranose [periplasm] + water [periplasm] + ubiquinone-8 [cytosol] -> D-gluconate [periplasm] + hydron [periplasm] + ubiquinol-8 [cytosol]. Glucose dehydrogenase (ubiquinone-8 as acceptor) (periplasm), encoded by OHIPCCOO_04554 or OHIPCCOO_03666.
- (S)-lactate + ubiquinone-8 -> pyruvate + ubiquinol-8 in the cytosol. L-Lactate dehydrogenase (ubiquinone) (EC 1.1.2.3), encoded by (OHIPCCOO_04247 and OHIPCCOO_04249 and OHIPCCOO_04248) or OHIPCCOO_00191.
- (R)-lactate + ubiquinone-8 -> pyruvate + ubiquinol-8 in the cytosol. D-lactate dehydrogenase, encoded by OHIPCCOO_01700.
- 2 dioxygen + ubiquinol-8 -> 2 hydron + 2 superoxide + ubiquinone-8 in the cytosol. quinol monooxygenase (Ubiquinol-8), encoded by OHIPCCOO_00787.
- ubiquinone-8 + succinate(2-) -> fumarate(2-) + ubiquinol-8 in the cytosol. succinate dehydrogenase (irreversible), encoded by OHIPCCOO_03840 and OHIPCCOO_03839 and OHIPCCOO_03838 and OHIPCCOO_03837.

Genes: OHIPCCOO_01587, OHIPCCOO_01588, OHIPCCOO_01589, OHIPCCOO_00412, OHIPCCOO_03627, OHIPCCOO_03221, OHIPCCOO_03433, OHIPCCOO_04630, OHIPCCOO_00031, OHIPCCOO_02500, OHIPCCOO_02499, OHIPCCOO_02501, OHIPCCOO_02502, OHIPCCOO_03603, OHIPCCOO_03602, OHIPCCOO_03604, OHIPCCOO_01323, OHIPCCOO_01322, OHIPCCOO_04638, OHIPCCOO_04640, OHIPCCOO_05133, OHIPCCOO_00465, OHIPCCOO_00466, OHIPCCOO_02487, OHIPCCOO_02486, OHIPCCOO_03441, OHIPCCOO_03442, OHIPCCOO_02205, OHIPCCOO_02204, OHIPCCOO_00003, OHIPCCOO_00011, OHIPCCOO_00009, OHIPCCOO_00007, OHIPCCOO_00008, OHIPCCOO_00010, OHIPCCOO_00004, OHIPCCOO_00006, OHIPCCOO_00005, OHIPCCOO_04554, OHIPCCOO_03666, OHIPCCOO_03462, OHIPCCOO_03461, OHIPCCOO_03463, OHIPCCOO_00816, OHIPCCOO_00813, OHIPCCOO_00814, OHIPCCOO_00815, OHIPCCOO_03457, OHIPCCOO_03456, OHIPCCOO_03819, OHIPCCOO_03820, OHIPCCOO_03818, OHIPCCOO_04249, OHIPCCOO_04247, OHIPCCOO_04248, OHIPCCOO_00191, OHIPCCOO_00788, OHIPCCOO_01344, OHIPCCOO_01700, OHIPCCOO_00787, OHIPCCOO_01116, OHIPCCOO_01115, OHIPCCOO_01114, OHIPCCOO_01118, OHIPCCOO_01117, OHIPCCOO_01119, OHIPCCOO_04109, OHIPCCOO_04110, OHIPCCOO_04112, OHIPCCOO_04111, OHIPCCOO_03840, OHIPCCOO_03839, OHIPCCOO_03838, OHIPCCOO_03837, OHIPCCOO_00935, OHIPCCOO_01555, OHIPCCOO_01557, OHIPCCOO_01550, OHIPCCOO_01552, OHIPCCOO_01556, OHIPCCOO_01546, OHIPCCOO_01558, OHIPCCOO_01547, OHIPCCOO_01551, OHIPCCOO_01553, OHIPCCOO_01548, OHIPCCOO_01554, OHIPCCOO_01549, OHIPCCOO_04639, OHIPCCOO_04637, OHIPCCOO_05209, OHIPCCOO_05207, OHIPCCOO_05210, OHIPCCOO_02722, OHIPCCOO_02719, OHIPCCOO_02720

Subsystem: Oxidative Phosphorylation